Peptidoglycan biosynthesis in Microcystis aeruginosa PCC 9807
Subsystem of Microcystis_aeruginosa_PCC_9807_net_KBase_model (jackmeersman/ComputationalBiologyResearch), a genome-scale metabolic model of Microcystis aeruginosa PCC 9807. It holds 7 reactions and 5 genes.
The model file names no subsystems; reactions are grouped by the subsystem or pathway that their identifiers have in BiGG, VMH, KEGG or MetaCyc, so a group may be only a fragment of its pathway.

1. UDP N acetylmuramoyl L alanyl D glutamate L lysine gamma ligase ADP forming (rxn02009_c0), EC 6.3.2.7
   ATP + L-Lysine + UDP-N-acetylmuramoyl-L-alanyl-D-glutamate <-> ADP + Phosphate + H+ + UDP-N-acetylmuramoyl-L-alanyl-D-glutamyl-L-lysine  (cytosol_0)
   Genes: kb|g.24954.CDS.558

2. Undecaprenyl-diphosphate phosphohydrolase (rxn03901_c0), EC 3.6.1.27
   H2O + Bactoprenyl diphosphate -> Phosphate + 2 H+ + Undecaprenylphosphate  (cytosol_0)
   Genes: kb|g.24954.CDS.5278

3. UDPMurAcoyl L Ala D gamma Glu L Lys D Ala D Ala undecaprenyl phosphate phospho N acetylmuramoyl pentapeptide transferase (rxn03903_c0), EC 2.7.8.13
   Undecaprenylphosphate + UDPMurAc(oyl-L-Ala-D-gamma-Glu-L-Lys-D-Ala-D-Ala) <-> UMP + MurAc(oyl-L-Ala-D-gamma-Glu-L-Lys-D-Ala-D-Ala)-diphospho- undecaprenol  (cytosol_0)
   Genes: kb|g.24954.CDS.378

4. UDP N acetylmuramoyl L alanyl gamma D glutamyl meso 2 6 diaminopimeloyl D alanyl D alanine undecaprenyl phosphate phospho N acetylmuramoyl pentapeptide transferase (rxn03904_c0), EC 2.7.8.13
   Undecaprenylphosphate + UDP-N-acetylmuramoyl-L-alanyl-D-glutamyl-6-carboxy-L-lysyl-D-alanyl- D-alanine <-> UMP + Undecaprenyl-diphospho-N-acetylmuramoyl-L-alanyl-D-glutamyl-meso-2-6-diaminopimeloyl-D-alanyl-D-alanine  (cytosol_0)
   Genes: kb|g.24954.CDS.378

5. UDP N acetyl D glucosamine undecaprenyl diphospho N acetylmuramoyl L alanyl gamma D glutamyl meso 2 6 diaminopimeloyl D alanyl D alanine 4 beta N acetylglucosaminlytransferase (rxn03408_c0), EC 2.4.1.227
   UDP-N-acetylglucosamine + Undecaprenyl-diphospho-N-acetylmuramoyl-L-alanyl-D-glutamyl-meso-2-6-diaminopimeloyl-D-alanyl-D-alanine <-> UDP + Undecaprenyl-diphospho-N-acetylmuramoyl--N-acetylglucosamine-L-ala-D-glu-meso-2-6-diaminopimeloyl-D-ala-D-ala  (cytosol_0)
   Genes: kb|g.24954.CDS.4764

6. UDP N acetyl D glucosamine N acetyl alpha D muramyloyl L Ala gamma D Glu L Lys D Ala D Ala diphosphoundecaprenol 4 beta N acetylglucosaminlytransferase (rxn03933_c0), EC 2.4.1.227
   UDP-N-acetylglucosamine + MurAc(oyl-L-Ala-D-gamma-Glu-L-Lys-D-Ala-D-Ala)-diphospho- undecaprenol <-> UDP + Undecaprenyl-diphospho-N-acetylmuramoyl-(N-acetylglucosamine)-L-alanyl-gamma-D-glutamyl-L-lysyl-D-alanyl-D-alanine  (cytosol_0)
   Genes: kb|g.24954.CDS.4764

7. Undecaprenyl diphospho N acetylmuramoyl N acetylglucosamine L alanyl gamma D glutamyl L lysyl D alanyl D alanine ammonia ligase ADP forming (rxn03407_c0), EC 6.3.5.-
   ATP + NH3 + Undecaprenyl-diphospho-N-acetylmuramoyl-(N-acetylglucosamine)-L-alanyl-gamma-D-glutamyl-L-lysyl-D-alanyl-D-alanine -> ADP + Phosphate + H+ + Undecaprenyl-diphospho-N-acetylmuramoyl-(N-acetylglucosamine)-L-alanyl-D-isoglutaminyl-L-lysyl-D-alanyl-D-alanine  (cytosol_0)
   Genes: kb|g.24954.CDS.4068